Valine, leucine and isoleucine degradation in Chlamydia trachomatis E/SotonE4
Subsystem of Path2Models BMID000000142812, a genome-scale metabolic model of Chlamydia trachomatis E/SotonE4. It holds 14 reactions and 10 genes.
The model assigns no subsystems; reactions are grouped by the KEGG pathway of their KEGG reaction, so a group may be only a fragment of its pathway. Arrows are two-way because the pipeline did not curate directions.

reaction | equation | compartment | EC | gene rule | PMID
MNXR60444_i: R07600 | H(+) + [Dihydrolipoyllysine-residue (2-methylpropanoyl)transferase] S-(2-methylpropanoyl)dihydrolipoyllysine + Thiamine diphosphate <=> 2-Methyl-1-hydroxypropyl-TPP + Enzyme N6-(lipoyl)lysine | intracellular | 1.2.4.4 | SOTONE4_00356 | -
MNXR60443_i: R07599 | 2 H(+) + 3-methyl-2-oxobutanoate + Thiamine diphosphate <=> CO(2) + 2-Methyl-1-hydroxypropyl-TPP | intracellular | 1.2.4.4 | SOTONE4_00356 | -
MNXR60447_i: R07603 | 2 H(+) + (S)-3-methyl-2-oxovalerate + Thiamine diphosphate <=> CO(2) + 2-Methyl-1-hydroxybutyl-TPP | intracellular | 1.2.4.4 | SOTONE4_00356 or SOTONE4_00589 | -
MNXR60448_i: R07604 | H(+) + [Dihydrolipoyllysine-residue (2-methylpropanoyl)transferase] S-(2-methylbutanoyl)dihydrolipoyllysine + Thiamine diphosphate <=> 2-Methyl-1-hydroxybutyl-TPP + Enzyme N6-(lipoyl)lysine | intracellular | 1.2.4.4 | SOTONE4_00356 or SOTONE4_00589 | -
MNXR60456_i: enzyme N6-(dihydrolipoyl)lysine:NAD+ oxidoreductase | H(+) + NADH(2-) + Enzyme N6-(lipoyl)lysine <=> dihydrolipoylprotein + NAD(+) | intracellular | 1.8.1.4 | SOTONE4_00589 or SOTONE4_00057 or SOTONE4_00058 or SOTONE4_00420 or SOTONE4_00356 or SOTONE4_00253 or SOTONE4_00254 or SOTONE4_00255 | -
MNXR59455_i: (S)-2-methylbutanoyl-CoA:enzyme N6-(dihydrolipoyl)lysine S-(2-methylbutanoyl)transferase | dihydrolipoylprotein + 2-methylbutanoyl-CoA <=> CoA + [Dihydrolipoyllysine-residue (2-methylpropanoyl)transferase] S-(2-methylbutanoyl)dihydrolipoyllysine | intracellular | 2.3.1.168 | SOTONE4_00356 or SOTONE4_00589 | -
MNXR15507_i: (3R)-beta-leucine:NAD+ oxidoreductase(deaminating) | H2O + (3R)-beta-leucine zwitterion + NAD(+) <=> H(+) + NADH(2-) + NH4(+) + 3-oxo-4-methylpentanoate | intracellular | 1.4.1.9 | SOTONE4_00825 | -
MNXR5732_i: L-leucine:NAD+ oxidoreductase (deaminating) | H(+) + NADH(2-) + NH4(+) + 4-methyl-2-oxopentanoate <=> L-leucine zwitterion + H2O + NAD(+) | intracellular | 1.4.1.9 | SOTONE4_00825 or MetaCyc_GJU4_822_MONOMER | -
MNXR31792_i: L-Leucine:2-oxoglutarate aminotransferase | 4-methyl-2-oxopentanoate + L-glutamate <=> L-leucine zwitterion + 2-oxoglutarate | intracellular | 2.6.1.42, 2.6.1.6, 2.6.1.67 | SOTONE4_00825 | -
MNXR32586_i: L-Valine:2-oxoglutarate aminotransferase | 3-methyl-2-oxobutanoate + L-glutamate <=> L-valine zwitterion + 2-oxoglutarate | intracellular | 2.6.1.42, 2.6.1.6 | SOTONE4_00825 | -
MNXR31743_i: L-Isoleucine:2-oxoglutarate aminotransferase | 2-oxoglutarate + L-isoleucine zwitterion <=> (S)-3-methyl-2-oxovalerate + L-glutamate | intracellular | 2.6.1.42, 2.6.1.67 | SOTONE4_00825 | -
MNXR14818_i: L-Valine:NAD+ oxidoreductase(deaminating) | H(+) + NADH(2-) + NH4(+) + 3-methyl-2-oxobutanoate <=> L-valine zwitterion + H2O + NAD(+) | intracellular | 1.4.1.23, 1.4.1.9 | SOTONE4_00825 | -
MNXR60446_i: R07602 | H(+) + [Dihydrolipoyllysine-residue (2-methylpropanoyl)transferase] S-(3-methylbutanoyl)dihydrolipoyllysine + Thiamine diphosphate <=> 3-Methyl-1-hydroxybutyl-TPP + Enzyme N6-(lipoyl)lysine | intracellular | 1.2.4.4 | SOTONE4_00356 | -
MNXR60445_i: R07601 | 2 H(+) + 4-methyl-2-oxopentanoate + Thiamine diphosphate <=> CO(2) + 3-Methyl-1-hydroxybutyl-TPP | intracellular | 1.2.4.4 | SOTONE4_00356 | -

Genes: SOTONE4_00589, SOTONE4_00057, SOTONE4_00058, SOTONE4_00420, SOTONE4_00356, SOTONE4_00253, SOTONE4_00254, SOTONE4_00255, SOTONE4_00825, MetaCyc_GJU4_822_MONOMER